1302.322 (emmamglass/ProbioticsAndWomensHealth): Amino sugar and nucleotide sugar metabolism
Organism: Streptococcus gordonii
13 reactions and 18 genes.
The model file names no subsystems; reactions are grouped by the subsystem or pathway that their identifiers have in BiGG, VMH, KEGG or MetaCyc, so a group may be only a fragment of its pathway.
The model names genes by KEGG entries, such as rmr:Rmar_0925. These are probably homologs, not this organism's own genes.

- Chitobiose + H2O <=> 2 N-Acetyl-beta-D-glucosamine in the cytosol. chitobiose N-acetylglucosaminohydrolase (EC 3.2.1.52), encoded by rmr:Rmar_0925 or vig:BKP57_05100 or fbe:FF125_09250 or sgo:SGO_0405 or sgw:D7D53_08765 or sgo:SGO_1766.
- NADP + UDP-MurNAc <=> UDP-N-acetylglucosamine enolpyruvate + NADPH + H+ in the cytosol. UDP-N-acetylmuramate:NADP+ oxidoreductase (EC 1.1.1.158, 1.3.1.98), encoded by sgo:SGO_0804.
- UDP-MurNAc + NAD <=> NADH + H+ + UDP-N-acetylglucosamine enolpyruvate in the cytosol. UDP-N-acetylmuramate:NADP+ oxidoreductase (EC 1.1.1.158, 1.3.1.98), encoded by sgo:SGO_0804.
- 5-acetamido-3,5-dideoxy-D-glycero-beta-D-galacto-non-2-ulopyranosonate <=> N-Acetyl-D-mannosamine + Pyruvate in the cytosol. N-Acetylneuraminate pyruvate-lyase (N-acetyl-D-mannosamine-forming) (EC 4.1.3.3), encoded by sgo:SGO_0124.
- N-Acetyl-D-glucosamine 6-phosphate <=> N-Acetylmannosamine 6-phosphate in the cytosol. N-Acetyl-D-glucosamine 6-phosphate 2-epimerase (EC 5.1.3.9), encoded by sgo:SGO_0118 or len:LEP3755_23670.
- H2O + D-Glucosamine phosphate <=> NH3 + 6-O-phosphonato-beta-D-fructofuranose in the cytosol. D-Glucosamine-6-Phosphate Aminohydrolase (Ketol Isomerizing) (EC 3.5.99.6), encoded by sgo:SGO_1586.
- UDP-N-acetylglucosamine => UDP-2-acetamido-2,6-dideoxy-beta-L-arabino-4-hexulose + H2O in the cytosol. Udp-N-Acetylglucosamine Hydro-Lyase (Inverting; Udp-2-Acetamido-2,6-Dideoxy-Beta-L-Arabino-Hexos-4-Ulose-Forming) (EC 4.2.1.115), encoded by samy:DB32_004138.
- Acetyl-CoA + D-Glucosamine phosphate => CoA + H+ + N-Acetyl-D-glucosamine 6-phosphate in the cytosol. Glucosamine-Phosphate N-Acetyltransferase (EC 2.3.1.4), encoded by tah:SU86_003385.
- H2O + N-Acetyl-D-glucosamine 6-phosphate <=> Acetate + D-Glucosamine phosphate in the cytosol. N-Acetyl-D-glucosamine-6-phosphate amidohydrolase (EC 3.5.1.25), encoded by sgo:SGO_0549.
- D-Glucosamine phosphate <=> D-Glucosamine1-phosphate in the cytosol. Phosphoglucosamine Mutase (EC 5.4.2.10), encoded by sgo:SGO_0889.
- D-Glucosamine1-phosphate + Acetyl-CoA => CoA + H+ + N-Acetyl-D-glucosamine1-phosphate in the cytosol. Glucosamine-1-Phosphate N-Acetyltransferase (EC 2.3.1.157), encoded by sgo:SGO_1469.
- N-Acetyl-D-glucosamine1-phosphate + UTP <=> PPi + UDP-N-acetylglucosamine in the cytosol. Udp-N-Acetylglucosamine Diphosphorylase (EC 2.7.7.23), encoded by sgo:SGO_1469.
- UDP-N-acetylglucosamine + Phosphoenolpyruvate => UDP-N-acetylglucosamine enolpyruvate + Phosphate in the cytosol. Phosphoenolpyruvate:Udp-N-Acetyl-D-Glucosamine 1-Carboxyvinyl-Transferase (EC 2.5.1.7), encoded by sgo:SGO_1400 or sgo:SGO_0763.